# Cardiolipin Biosynthesis CL(a-15:0/16:0/18:0/18:2(9Z,11Z)) (SMP0685307)

Organism: Rattus norvegicus
Category: Metabolite Pathway / Metabolic
Propagated by homology from SMP0234921

## Summary
Cardiolipin (CL) is an important component of the inner mitochondrial membrane where it constitutes about 20% of the total lipid composition. It is essential for the optimal function of numerous enzymes that are involved in mitochondrial energy metabolism (Wikipedia). Cardiolipin biosynthesis occurs mainly in the mitochondria, but there also exists an alternative synthesis route for CDP-diacylglycerol that takes place in the endoplasmic reticulum. This second route may supplement this pathway. All membrane-localized enzymes are coloured dark green in the image. First, dihydroxyacetone phosphate (or glycerone phosphate) from glycolysis is used by the cytosolic enzyme glycerol-3-phosphate dehydrogenase [NAD(+)] to synthesize sn-glycerol 3-phosphate. Second, the mitochondrial outer membrane enzyme glycerol-3-phosphate acyltransferase esterifies an acyl-group to the sn-1 position of sn-glycerol 3-phosphate to form 1-acyl-sn-glycerol 3-phosphate (lysophosphatidic acid or LPA). Third, the enzyme 1-acyl-sn-glycerol-3-phosphate acyltransferase converts LPA into phosphatidic acid (PA or 1,2-diacyl-sn-glycerol 3-phosphate) by esterifying an acyl-group to the sn-2 position of the glycerol backbone. PA is then transferred to the inner mitochondrial membrane to continue cardiolipin synthesis. Fourth, magnesium-dependent phosphatidate cytidylyltransferase catalyzes the conversion of PA into CDP-diacylglycerol. Fifth, CDP-diacylglycerol--glycerol-3-phosphate 3-phosphatidyltransferase synthesizes phosphatidylglycerophosphate (PGP). Sixth, phosphatidylglycerophosphatase and protein-tyrosine phosphatase dephosphorylates PGP to form phosphatidylglycerol (PG). Last, cardiolipin synthase catalyzes the synthesis of cardiolipin by transferring a phosphatidyl group from a second CDP-diacylglycerol to PG. It requires a divalent metal cation cofactor.

## References
PMID 15057822, PMID 22673903, PMID 15489334, PMID 15632090